A KEGG organism pathway
Organism: Bacillus thuringiensis HD1011 (Prokaryotes > Bacteria > Bacilli > Bacillus)
Genes are placed on KEGG's reference pathway by orthology. The organism may not use every step.

## Interactions and regulation (reference wiring, genes placed by orthology)
Key: -> activation, -| inhibition, => induced expression, =| repressed expression, --- binding, -+- dissociation, ..> indirect effect, -/- lost interaction, ... state change.
BF38_4160 [agrC] -> BF38_4161 [agrA] (phosphorylation)
BF38_4161 [agrA] => BF38_4161 [agrA]; BF38_4160 [agrC]
BF38_4161 [agrA] => lagD; BF38_6166 [blpB]
luxS is linked to R-THMF (relation type not given)
R-THMF is linked to BF38_4132 [lsrR] (relation type not given)
BF38_4132 [lsrR] =| lsrA; lsrB; BF38_4130 [lsrC]; BF38_4129 [lsrD]; BF38_4135 [lsrF]; lsrK; BF38_4132 [lsrR]
BF38_4161 [agrA] => mpr
spo0F -> spo0A (phosphorylation)
BF38_194 [spo0B] -> spo0A (phosphorylation)
BF38_1076 [papR] is linked to BF38_1077 [plcR] via PapR peptide
BF38_1077 [plcR] => BF38_1077 [plcR]; BF38_1076 [papR]; plc; hblA/BF38_4302 [hblC]/BF38_4301 [hblD]; BF38_3108 [nheA]/BF38_3109 [nheBC]/BF38_3110 [nheBC]; nprB; BF38_1846 [nprR]
BF38_1847 [nprX] is linked to BF38_1846 [nprR] via NprX peptide

## Genes
luxS (BF38_552): S-ribosylhomocysteine lyase [K07173; EC 4.4.1.21]
hfq (BF38_2848): RNA chaperone Hfq [K03666]
hfq (BF38_4884): RNA chaperone Hfq [K03666]
hfq (BF38_5516): RNA chaperone Hfq [K03666]
trpE (BF38_2464): anthranilate synthase component I [K01657; EC 4.1.3.27]
BF38_2465: glutamine amidotransferase of anthranilate synthase/aminodeoxychorismate synthase family protein [K01658; EC 4.1.3.27]
lsrB (BF38_4128): autoinducer 2-binding protein lsrB [K10555]
BF38_4130: branched-chain amino acid transport system / permease component family protein [K10556]
BF38_4129: branched-chain amino acid transport system / permease component family protein [K10557]
lsrA (BF38_4131): autoinducer 2 import ATP-binding protein LsrA [K10558]
lsrK (BF38_4133): autoinducer 2 kinase LsrK [K11216; EC 2.7.1.189]
BF38_4132: putative sugar-binding domain protein [K11531]
BF38_4135: deoC/LacD aldolase family protein [K08321; EC 2.3.1.245]
BF38_3150: putative substrate binding protein of ABC transporter system [K01999]
BF38_3153: branched-chain amino acid transport system / permease component family protein [K01997]
BF38_3154: branched-chain amino acid transport system / permease component family protein [K01998]
BF38_3151: ABC transporter family protein [K01995]
BF38_3152: ABC transporter family protein [K01996]
aiiA (BF38_4619): N-acyl homoserine lactonase AiiA [K13075; EC 3.1.1.81]
BF38_2331: AMP-binding enzyme family protein [K01897; EC 6.2.1.3]
BF38_279: AMP-binding enzyme family protein [K01897; EC 6.2.1.3]
ribD (BF38_5283): riboflavin biosynthesis protein RibD [K11752; EC 3.5.4.26, 1.1.1.193]
BF38_4616: hypothetical protein [K09936]
BF38_4160: histidine kinase-, DNA gyrase B-, and HSP90-like ATPase family protein [K07706; EC 2.7.13.3]
BF38_4161: response regulator [K07707]
alv (BF38_4470): alveolysin [K11031]
BF38_1820: hypothetical protein [K14983]
BF38_1438: bacterial extracellular solute-binding s, 5 Middle family protein [K15580]
BF38_1444: bacterial extracellular solute-binding s, 5 Middle family protein [K15580]
BF38_2413: bacterial extracellular solute-binding s, 5 Middle family protein [K15580]
BF38_2993: bacterial extracellular solute-binding s, 5 Middle family protein [K15580]
BF38_3093: bacterial extracellular solute-binding s, 5 Middle family protein [K15580]
BF38_3253: bacterial extracellular solute-binding s, 5 Middle family protein [K15580]
BF38_4016: bacterial extracellular solute-binding s, 5 Middle family protein [K15580]
BF38_4758: bacterial extracellular solute-binding s, 5 Middle family protein [K15580]
BF38_4762: bacterial extracellular solute-binding s, 5 Middle family protein [K15580]
BF38_4763: bacterial extracellular solute-binding s, 5 Middle family protein [K15580]
BF38_6214: bacterial extracellular solute-binding s, 5 Middle family protein [K15580]
BF38_2414: binding--dependent transport system inner membrane component family protein [K15581]
BF38_2415: binding--dependent transport system inner membrane component family protein [K15582]
BF38_2416: hypothetical protein [K15583]
BF38_2417: ABC transporter family protein [K10823]
lagD (BF38_6154): lactococcin-G-processing and transport ATP-binding protein LagD [K20344]
lagD (BF38_6167): lactococcin-G-processing and transport ATP-binding protein LagD [K20344]
BF38_6166: hlyD secretion family protein [K20345]
BF38_1445: bacterial extracellular solute-binding s, 5 Middle family protein [K02035]
BF38_1479: bacterial extracellular solute-binding s, 5 Middle family protein [K02035]
BF38_1903: bacterial extracellular solute-binding s, 5 Middle family protein [K02035]
BF38_2155: bacterial extracellular solute-binding s, 5 Middle family protein [K02035]
BF38_2419: bacterial extracellular solute-binding s, 5 Middle family protein [K02035]
BF38_249: bacterial extracellular solute-binding s, 5 Middle family protein [K02035]
BF38_1434: binding--dependent transport system inner membrane component family protein [K02033]
BF38_1480: binding--dependent transport system inner membrane component family protein [K02033]
BF38_1905: binding--dependent transport system inner membrane component family protein [K02033]
BF38_2057: binding--dependent transport system inner membrane component family protein [K02033]
BF38_2156: binding--dependent transport system inner membrane component family protein [K02033]
gsiC (BF38_251): glutathione transport system permease protein gsiC [K02033]
BF38_1435: binding--dependent transport system inner membrane component family protein [K02034]
BF38_1481: binding--dependent transport system inner membrane component family protein [K02034]
BF38_1904: binding--dependent transport system inner membrane component family protein [K02034]
BF38_2058: binding--dependent transport system inner membrane component family protein [K02034]
BF38_2157: binding--dependent transport system inner membrane component family protein [K02034]
BF38_250: binding--dependent transport system inner membrane component family protein [K02034]
BF38_3471: binding--dependent transport system inner membrane component family protein [K02034]
BF38_3576: binding--dependent transport system inner membrane component family protein [K02034]
BF38_1436: hypothetical protein [K02031]
BF38_1482: hypothetical protein [K02031]
BF38_1907: hypothetical protein [K02031]
BF38_2158: hypothetical protein [K02031]
BF38_252: hypothetical protein [K02031]
BF38_1437: ABC transporter family protein [K02032]
BF38_1483: hypothetical protein [K02032]
BF38_1906: ABC transporter family protein [K02032]
BF38_2159: hypothetical protein [K02032]
BF38_253: hypothetical protein [K02032]
yidC (BF38_1210): membrane insertase, YidC/Oxa1 family domain protein [K03217]
yidC (BF38_780): membrane insertase, YidC/Oxa1 family domain protein [K03217]
mpr (BF38_2029): extracellular metalloprotease [K01318; EC 3.4.21.19]
BF38_2366: comK family protein [K02250]
BF38_977: comK family protein [K02250]
secDF (BF38_165): export membrane protein secDF [K12257]
secE (BF38_1333): preprotein translocase, SecE subunit [K03073]
secG (BF38_859): preprotein translocase, SecG subunit [K03075]
secY (BF38_1368): preprotein translocase, SecY subunit [K03076]
secY (BF38_3908): preprotein translocase, SecY subunit [K03076]
yajC (BF38_170): preprotein translocase, YajC subunit [K03210]
secA (BF38_2131): preprotein translocase, SecA subunit [K03070; EC 7.4.2.8]
secA (BF38_916): preprotein translocase, SecA subunit [K03070; EC 7.4.2.8]
ftsY (BF38_5016): signal recognition particle-docking protein FtsY [K03110]
ffh (BF38_5014): signal recognition particle protein [K03106; EC 3.6.5.4]
spo0F (BF38_1063): sporulation initiation phosphotransferase F [K02490]
BF38_194: sensor kinase SpoOB-type, alpha-helical domain protein [K06375; EC 2.7.-.-]
spo0A (BF38_5340): sporulation transcription factor Spo0A [K07699]
BF38_1076: PapR family protein [K20390]
nprB (BF38_801): neutral protease B [K08777; EC 3.4.24.-]
BF38_1077: helix-turn-helix family protein [K20391]
plc (BF38_1922): phospholipase C [K01114; EC 3.1.4.3]
hblA (BF38_4299): hemolysin BL-binding component [K11035]
hblA (BF38_4300): hemolysin BL-binding component [K11035]
BF38_4302: hemolytic enterotoxin family protein [K11036]
BF38_4301: hemolytic enterotoxin family protein [K11037]
BF38_3108: hemolytic enterotoxin family protein [K11033]
BF38_3109: hemolytic enterotoxin family protein [K11034]
BF38_3110: hemolytic enterotoxin family protein [K11034]
BF38_1846: helix-turn-helix family protein [K20480]
BF38_1847: hypothetical protein [K20481]

This pathway is Quorum sensing - Bacillus thuringiensis HD1011.
KEGG pathway btw02024
Class: Cellular Processes > Cellular community - prokaryotes
